AGORA2 Streptococcus pneumoniae EU NP04: Arginine and proline metabolism
Organism: Streptococcus pneumoniae EU NP04
13 reactions and 9 genes.

1. 5-deoxyadenosine nuclosidase (5DOAN)
   5-Deoxyadenosine + Water -> 5-deoxyribose + Adenine  (cytosol)

2. Adenosylmethionine Decarboxylase (ADMDC), EC 4.1.1.50
   S-Adenosyl-L-methionine + proton -> S-Adenosylmethioninamine + Carbon dioxide  (cytosol)

3. Arginine deiminase (ARGDA), EC 3.5.3.6
   L-arginine + Water -> L-citrulline + Ammonium  (cytosol)
   Genes: CN48_RS13450

4. arginine decarboxylase (ARGDC), EC 4.1.1.19
   L-arginine + proton -> agmatinium(2+) + Carbon dioxide  (cytosol)
   Genes: CN48_RS08045

5. Agmantine deiminase (AGMD), EC 3.5.3.12
   agmatinium(2+) + Water -> N-Carbamoylputrescine + Ammonium  (cytosol)
   Genes: CN48_RS08075

6. Carbamate kinase (CBMKr), EC 2.7.2.2
   ATP + Carbon dioxide + Ammonium <-> ADP + Carbamoyl phosphate + 2 proton  (cytosol)
   Genes: CN48_RS13460

7. L-Erythro-4-Hydroxyglutamate:2-Oxoglutarate Aminotransferase (EHGLAT), EC 2.6.1.1
   2-Oxoglutarate + erythro-4-hydroxy-L-glutamate(1-) -> 4-hydroxy-2-oxoglutarate(2-) + L-glutamate  (cytosol)
   Genes: CN48_RS10815

8. glutamate 5-kinase (GLU5K), EC 2.7.2.11
   ATP + L-glutamate -> ADP + L-Glutamate 5-phosphate  (cytosol)
   Genes: 760880.3.996.peg

9. Glutamate-5-semialdehyde dehydrogenase, reversible (G5SDr), EC 1.2.1.41
   L-Glutamate 5-phosphate + proton + Nicotinamide adenine dinucleotide phosphate - reduced <-> L-Glutamate 5-semialdehyde + Nicotinamide adenine dinucleotide phosphate + hydrogenphosphate  (cytosol)
   Genes: 760880.3.997.peg

10. methylthioadenosine nucleosidase (MTAN), EC 3.2.2.16
   5-Methylthioadenosine + Water -> 5-Methylthio-D-ribose + Adenine  (cytosol)
   Genes: CN48_RS08400 and CN48_RS08400

11. ornithine transaminase (ORNTA), EC 2.6.1.13
   2-Oxoglutarate + Ornithine -> L-Glutamate 5-semialdehyde + L-glutamate  (cytosol)

12. L-ProlineNADP+ 5-oxidoreductase (P5CRyr), EC 1.5.1.2
   Nicotinamide adenine dinucleotide phosphate + L-proline <-> 1-Pyrroline-5-carboxylate + 2 proton + Nicotinamide adenine dinucleotide phosphate - reduced  (cytosol)
   Genes: CN48_RS08130

13. L-ProlineNAD+ 5-Oxidoreductase (PRO1x), EC 1.5.1.2, 1.5.99.8
   Nicotinamide adenine dinucleotide + L-proline -> 1-Pyrroline-5-carboxylate + 2 proton + Nicotinamide adenine dinucleotide - reduced  (cytosol)
   Genes: CN48_RS08130

Genes: CN48_RS08075, CN48_RS13450, CN48_RS08045, CN48_RS13460, CN48_RS10815, 760880.3.997.peg, 760880.3.996.peg, CN48_RS08400, CN48_RS08130